One subsystem of CS_La_W_Cu_mxalafor_bd (mkulyashov/20ZR_CS_GSM_model_mSystems), a genome-scale metabolic model of an organism or community that the file does not name: 8 reactions and 9 genes.
The model file names no subsystems; reactions are grouped by the subsystem or pathway that their identifiers have in BiGG, VMH, KEGG or MetaCyc, so a group may be only a fragment of its pathway.

1. acetylglutamate kinase, EC 2.7.2.8
   ATP + N-acetyl-L-glutamate -> ADP + N-acetylglutamyl-phosphate  (cytosol)
   Genes: MEALZ_0133

2. ornithine carbamoyltransferase, EC 2.1.3.3
   L-ornithine + carbamoyl-phosphate -> H+ + phosphate + L-citrulline  (cytosol)
   Genes: MEALZ_1797

3. argininosuccinate synthase, EC 6.3.4.5
   ATP + L-aspartate + L-citrulline -> H+ + AMP + diphosphate + L-arginino-succinate  (cytosol)
   Genes: MEALZ_2644

4. argininosuccinate lyase, EC 4.3.2.1
   L-arginino-succinate -> fumarate + L-arginine  (cytosol)
   Genes: MEALZ_3075

5. glutamate 5-kinase, EC 2.7.2.11
   ATP + L-glutamate -> ADP + L-glutamate-5-phosphate  (cytosol)
   Genes: MEALZ_2241 or MEALZ_3586

6. glutamate-5-semialdehyde dehydrogenase, EC 1.2.1.41
   H+ + NADPH + L-glutamate-5-phosphate -> phosphate + NADP+ + L-glutamate gamma-semialdehyde  (cytosol)
   Genes: MEALZ_0802 or MEALZ_1845

7. l-glutamate 5-semialdehyde dehydratase (spontaneous)
   L-glutamate gamma-semialdehyde -> H2O + H+ + (S)-1-pyrroline-5-carboxylate  (cytosol)

8. pyrroline-5-carboxylate reductase, EC 1.5.1.2
   2 H+ + NADH + (S)-1-pyrroline-5-carboxylate -> NAD+ + L-proline  (cytosol)
   Genes: MEALZ_0136

Subsystem: Arginine and proline metabolism